A KEGG organism pathway
Organism: Peribacillus sp. JNUCC41 (Prokaryotes > Bacteria > Bacilli > Peribacillus)
Derived from the reference map by orthology, which does not show that the pathway is active here.
Only part of this genome's gene assignments is listed here.

## Reactions
- 5-Carboxy-2-pentenoyl-CoA => (3S)-3-Hydroxyadipyl-CoA. 5-Carboxy-2-pentenoyl-CoA + H2O <=> (3S)-3-Hydroxyadipyl-CoA (R06942, EC 4.2.1.17). Catalysed by enoyl-CoA hydratase: JNUCC41_14050.

Name of this pathway: Caprolactam degradation - Peribacillus sp. JNUCC41
KEGG pathway perj00930
Class: Metabolism > Xenobiotics biodegradation and metabolism
